One subsystem of The Consensus Genome-Scale Metabolic Model of Yeast (hongzhonglu/digital_cell_course), a genome-scale metabolic model of Saccharomyces cerevisiae S288C: 7 reactions and 6 genes.

1. ornithine carbamoyltransferase, EC 2.1.3.3
   carbamoyl phosphate + ornithine -> H+ + L-citrulline + phosphate  (cytoplasm)
   Genes: ARG3
   KEGG R01398; MetaNetX MNXR102137

2. argininosuccinate synthase, EC 6.3.4.5
   ATP + L-aspartate + L-citrulline <-> (N(omega)-L-arginino)succinic acid + AMP + diphosphate + H+  (cytoplasm)
   Genes: ARG1
   Evidence: PMID 35347
   KEGG R01954; MetaNetX MNXR138060
   Note: MetaNetX ID curated (PR #220)

3. argininosuccinate lyase, EC 4.3.2.1
   (N(omega)-L-arginino)succinic acid <-> fumarate + L-arginine  (cytoplasm)
   Genes: ARG4
   KEGG R01086; MetaNetX MNXR138059
   Note: MetaNetX ID curated (PR #220)

4. acetylglutamate kinase, EC 1.2.1.38, 2.7.2.8
   ATP + N-acetyl-L-glutamate -> ADP + N-acetyl-L-gamma-glutamyl phosphate  (mitochondrion)
   Genes: ARG56
   KEGG R02649; MetaNetX MNXR95256

5. N-acetyl-g-glutamyl-phosphate reductase, EC 1.2.1.38, 2.7.2.8
   H+ + N-acetyl-L-gamma-glutamyl phosphate + NADPH -> 2-acetamido-5-oxopentanoate + NADP(+) + phosphate  (mitochondrion)
   Genes: ARG56
   KEGG R03443; MetaNetX MNXR95530

6. acteylornithine transaminase, EC 2.6.1.11
   2-acetamido-5-oxopentanoate + L-glutamate -> 2-oxoglutarate + N(2)-acetyl-L-ornithine  (mitochondrion)
   Genes: ARG8
   KEGG R02283; MetaNetX MNXR95388

7. ornithine transacetylase, EC 2.3.1.1, 2.3.1.35
   L-glutamate + N(2)-acetyl-L-ornithine -> N-acetyl-L-glutamate + ornithine  (mitochondrion)
   Genes: ARG7
   KEGG R02282; MetaNetX MNXR102221

Genes: ARG56, ARG8, ARG4, ARG1, ARG3, ARG7

Subsystem: Arginine biosynthesis